A KEGG organism pathway
Organism: Streptococcus suis TL13 (serotype 16) (Prokaryotes > Bacteria > Bacilli > Streptococcus)
The steps and any description are KEGG's general ones. This genome's genes are matched to them by orthology.

Reactions:
Acetyl-CoA => Acetoacetyl-CoA. 2 Acetyl-CoA <=> CoA + Acetoacetyl-CoA (R00238, EC 2.3.1.9). Catalysed by acetyl-CoA C-acetyltransferase: atoB (TL13_1439).
2-Phosphoglycolate => Glycolate. 2-Phosphoglycolate + H2O <=> Glycolate + Orthophosphate (R01334, EC 3.1.3.18). Catalysed by phosphoglycolate phosphatase: TL13_1333.
Glycine => L-Serine. 5,10-Methylenetetrahydrofolate + Glycine + H2O <=> Tetrahydrofolate + L-Serine (R00945, EC 2.1.2.1). Catalysed by glycine hydroxymethyltransferase: glyA (TL13_0968).
Glycine => Ammonia. Glycine + Tetrahydrofolate + NAD+ <=> 5,10-Methylenetetrahydrofolate + Ammonia + CO2 + NADH + H+ (R01221, EC 1.4.1.27). Catalysed by dihydrolipoyl dehydrogenase: acoL (TL13_1626).
Acetyl-CoA + Oxaloacetate <=> Citrate. Citrate + CoA <=> Acetyl-CoA + H2O + Oxaloacetate (R00351, EC 2.3.3.5). Catalysed by 2-methylcitrate synthase: citZ (TL13_0766).
Citrate <=> cis-Aconitate. Citrate <=> cis-Aconitate + H2O (R01325, EC 4.2.1.3). Catalysed by aconitate hydratase A / 2-methylisocitrate dehydratase: acnA (TL13_0765).
cis-Aconitate <=> Isocitrate. Isocitrate <=> cis-Aconitate + H2O (R01900, EC 4.2.1.3). Catalysed by aconitate hydratase A / 2-methylisocitrate dehydratase: acnA.
L-Glutamate => L-Glutamine. ATP + L-Glutamate + Ammonia <=> ADP + Orthophosphate + L-Glutamine (R00253, EC 6.3.1.2). Catalysed by glutamine synthetase: glnA (TL13_0205).
D-Glycerate => 2-Phospho-D-glycerate. D-Glycerate + ATP <=> 2-Phospho-D-glycerate + ADP (R08572, EC 2.7.1.165). Catalysed by glycerate 2-kinase: pgk (TL13_1332).
4-Hydroxy-2-oxoglutarate <=> Pyruvate + Glyoxylate (R00470, EC 4.1.3.42). Catalysed by 2-dehydro-3-deoxyphosphogluconate aldolase / (4S)-4-hydroxy-2-oxoglutarate aldolase: dgoA (TL13_0804).

Name of this pathway: Glyoxylate and dicarboxylate metabolism - Streptococcus suis TL13 (serotype 16)
KEGG pathway ssut00630
Class: Metabolism > Carbohydrate metabolism
